De Novo Triacylglycerol Biosynthesis TG(19:0/21:0/8:0) (SMP0104604, PW105645)

Organism: Rattus norvegicus
Category: Metabolic

Summary:
A triglyceride (TG, triacylglycerol, TAG, or triacylglyceride) is an ester derived from glycerol and three fatty acids. Triglycerides are the main constituents of body fat in humans and other animals, as well as vegetable fat. They are also present in the blood to enable the bidirectional transference of adipose fat and blood glucose from the liver, and are a major component of human skin oils (Wikipedia). De novo biosynthesis of triglycerides is also known as the phosphatidic acid pathway, and it is mainly associated with the liver and adipose tissue. All membrane-localized enzymes are coloured dark green in the image. First, dihydroxyacetone phosphate (or glycerone phosphate) from glycolysis is used by the cytosolic enzyme glycerol-3-phosphate dehydrogenase [NAD(+)] to synthesize sn-glycerol 3-phosphate. Second, the mitochondrial outer membrane enzyme glycerol-3-phosphate acyltransferase esterifies an acyl-group to the sn-1 position of sn-glycerol 3-phosphate to form 1-acyl-sn-glycerol 3-phosphate (lysophosphatidic acid or LPA). The next three steps are localized to the endoplasmic reticulum membrane. The enzyme 1-acyl-sn-glycerol-3-phosphate acyltransferase converts LPA into phosphatidic acid (1,2-diacyl-sn-glycerol 3-phosphate) by esterifying an acyl-group to the sn-2 position of the glycerol backbone. Next, magnesium-dependent phosphatidate phosphatase catalyzes the conversion of phosphatidic acid into diacylglycerol. Last, the enzyme diacylglycerol O-acyltransferase synthesizes triacylglycerol from diacylglycerol and a fatty acyl-CoA.

Proteins:
Glycerol-3-phosphate dehydrogenase [NAD(+)] (Gpd1l, D3ZAP9); Glycerol-3-phosphate acyltransferase 2, mitochondrial (Gpat2, D3ZI76); 1-acylglycerol-3-phosphate O-acyltransferase 1; Lipin 2; Diacylglycerol O-acyltransferase 1 (Dgat1, Q9ERM3)

Metabolites:
Coenzyme A; DG(19:0/21:0/0:0); Dihydroxyacetone phosphate; Glycerol 3-phosphate; Heneicosanoyl-CoA; Hydrogen Ion; LPA(19:0/0:0); NAD; NADH; Nonadecanoyl-CoA; Octanoyl-CoA; PA(19:0/21:0); Phosphate; TG(19:0/21:0/8:0); Water

Steps:
1. NADH + Dihydroxyacetone phosphate + Hydrogen Ion => NAD + Glycerol 3-phosphate; catalyst: Glycerol-3-phosphate dehydrogenase [NAD(+)], cytoplasmic (Gpd1l)
2. Nonadecanoyl-CoA + Glycerol 3-phosphate => Coenzyme A + LPA(19:0/0:0); catalyst: Glycerol-3-phosphate acyltransferase 2, mitochondrial (Gpat2)
3. Transport: LPA(19:0/0:0) [Mitochondrial Outer Membrane] => LPA(19:0/0:0) [Endoplasmic Reticulum Membrane]
4. Heneicosanoyl-CoA + LPA(19:0/0:0) => Coenzyme A + PA(19:0/21:0); catalyst: 1-acylglycerol-3-phosphate O-acyltransferase 1
5. Water + PA(19:0/21:0) => DG(19:0/21:0/0:0) + Phosphate; catalyst: Lipin 2
6. DG(19:0/21:0/0:0) + Octanoyl-CoA => Coenzyme A + TG(19:0/21:0/8:0); catalyst: Diacylglycerol O-acyltransferase (Dgat1)

Linked pathways:
Glycolysis via Dihydroxyacetone phosphate